De Novo Triacylglycerol Biosynthesis TG(18:1(11Z)/20:3(8Z,11Z,14Z)/18:1(11Z)) (SMP0033089, PW033991)

Organism: Homo sapiens
Category: Metabolite Pathway / Metabolic

Description:
A triglyceride (TG, triacylglycerol, TAG, or triacylglyceride) is an ester derived from glycerol and three fatty acids. Triglycerides are the main constituents of body fat in humans and other animals, as well as vegetable fat. They are also present in the blood to enable the bidirectional transference of adipose fat and blood glucose from the liver, and are a major component of human skin oils. (Wikipedia) De novo biosynthesis of triglycerides is also known as the phosphatidic acid pathway, and it is mainly associated with the liver and adipose tissue. All membrane-localized enzymes are coloured dark green in the image. First, dihydroxyacetone phosphate (or glycerone phosphate) from glycolysis is used by the cytosolic enzyme glycerol-3-phosphate dehydrogenase [NAD(+)] to synthesize sn-glycerol 3-phosphate. Second, the mitochondrial outer membrane enzyme glycerol-3-phosphate acyltransferase esterifies an acyl-group to the sn-1 position of sn-glycerol 3-phosphate to form 1-acyl-sn-glycerol 3-phosphate (lysophosphatidic acid or LPA). The next three steps are localized to the endoplasmic reticulum membrane. The enzyme 1-acyl-sn-glycerol-3-phosphate acyltransferase converts LPA into phosphatidic acid (1,2-diacyl-sn-glycerol 3-phosphate) by esterifying an acyl-group to the sn-2 position of the glycerol backbone. Next, magnesium-dependent phosphatidate phosphatase catalyzes the conversion of phosphatidic acid into diacylglycerol. Last, the enzyme diacylglycerol O-acyltransferase synthesizes triacylglycerol from diacylglycerol and a fatty acyl-CoA.

Proteins:
Glycerol-3-phosphate acyltransferase 1, mitochondrial (GPAM, Q9HCL2); Glycerol-3-phosphate dehydrogenase [NAD(+)], cytoplasmic (GPD1, P21695); 1-acyl-sn-glycerol-3-phosphate acyltransferase alpha (AGPAT1, Q99943); Diacylglycerol O-acyltransferase 1 (DGAT1, O75907); Phosphatidate phosphatase LPIN1 (LPIN1, Q14693)

Metabolites:
Coenzyme A; DG(18:1(11Z)/20:3(8Z,11Z,14Z)/0:0); Dihomo-gamma-Linolenoyl-CoA; Dihydroxyacetone phosphate; Glycerol 3-phosphate; Hydrogen Ion; LPA(18:1(11Z)/0:0); NAD; NADH; PA(18:1(11Z)/20:3(8Z,11Z,14Z)); Phosphate; TG(18:1(11Z)/20:3(8Z,11Z,14Z)/18:1(11Z)); Water; cis-Vaccenoyl-CoA

Steps:
1. NADH + Dihydroxyacetone phosphate + Hydrogen Ion => NAD + Glycerol 3-phosphate; catalyst: Glycerol-3-phosphate dehydrogenase [NAD(+)], cytoplasmic (GPD1)
2. Glycerol 3-phosphate + cis-Vaccenoyl-CoA => Coenzyme A + LPA(18:1(11Z)/0:0); catalyst: Glycerol-3-phosphate acyltransferase 1, mitochondrial (GPAM)
3. Dihomo-gamma-Linolenoyl-CoA + LPA(18:1(11Z)/0:0) => Coenzyme A + PA(18:1(11Z)/20:3(8Z,11Z,14Z)); catalyst: 1-acyl-sn-glycerol-3-phosphate acyltransferase alpha (AGPAT1)
4. Water + PA(18:1(11Z)/20:3(8Z,11Z,14Z)) => DG(18:1(11Z)/20:3(8Z,11Z,14Z)/0:0) + Phosphate; catalyst: Phosphatidate phosphatase LPIN1 (LPIN1)
5. DG(18:1(11Z)/20:3(8Z,11Z,14Z)/0:0) + cis-Vaccenoyl-CoA => TG(18:1(11Z)/20:3(8Z,11Z,14Z)/18:1(11Z)) + Coenzyme A; catalyst: Diacylglycerol O-acyltransferase 1 (DGAT1)

Linked pathways:
Glycolysis via Dihydroxyacetone phosphate

References:
PMID 18238778, PMID 21873652, PMID 16214399, PMID 8944226, PMID 24549054, PMID 7772607, PMID 14702039, PMID 17974005